Glycolysis / Gluconeogenesis in an organism or community that the file does not name
Subsystem of Bacteroides_SEED_model (alejandrocs98/masters-thesis), a genome-scale metabolic model of an organism or community that the file does not name. It holds 18 reactions and 25 genes.
The model file names no subsystems; reactions are grouped by the subsystem or pathway that their identifiers have in BiGG, VMH, KEGG or MetaCyc, so a group may be only a fragment of its pathway.

reaction | equation | compartment | EC | gene rule | PMID
rxn00247_c0: ATP oxaloacetate carboxy lyase transphosphorylatingphosphoenolpyruvate forming | ATP + Oxaloacetate -> ADP + CO2 + Phosphoenolpyruvate | cytosol_0 | 4.1.1.49 | BcWH2_01065 | -
rxn00519_c0: ITP oxaloacetate carboxy lyase adding ITP phosphoenolpyruvate forming | Oxaloacetate + ITP <-> CO2 + Phosphoenolpyruvate + IDP | cytosol_0 | 4.1.1.32 | BcWH2_01397 | -
rxn00148_c0: ATP pyruvate 2 O phosphotransferase | ATP + Pyruvate <-> ADP + Phosphoenolpyruvate + H+ | cytosol_0 | 2.7.1.40 | BcWH2_01007 | -
rxn00459_c0: 2 phospho D glycerate hydro lyase phosphoenolpyruvate forming | 2-Phospho-D-glycerate <-> H2O + Phosphoenolpyruvate | cytosol_0 | 4.2.1.11 | BcWH2_04477 or BcWH2_05199 | -
rxn00781_c0: D-Glyceraldehyde-3-phosphate:NAD+ oxidoreductase(phosphorylating) | NAD + Phosphate + Glyceraldehyde3-phosphate <-> NADH + H+ + 1,3-Bisphospho-D-glycerate | cytosol_0 | 1.2.1.12, 1.2.1.59 | BcWH2_04626 | -
rxn01100_c0: ATP:3-phospho-D-glycerate 1-phosphotransferase | ATP + 3-Phosphoglycerate <-> ADP + 1,3-Bisphospho-D-glycerate | cytosol_0 | 2.7.2.3 | BcWH2_03801 | -
rxn01216_c0: 3 phospho D glycerate 1 2 phosphomutase | H+ + 1,3-Bisphospho-D-glycerate <-> DPG | cytosol_0 | 5.4.2.1, 5.4.2.4 | BcWH2_03000 | -
rxn00305_c0: GTP oxaloacetate carboxy lyase adding GTPphosphoenolpyruvate forming | Oxaloacetate + GTP -> CO2 + GDP + Phosphoenolpyruvate | cytosol_0 | 4.1.1.32 | BcWH2_01397 | -
rxn00747_c0: D glyceraldehyde 3 phosphate aldose ketose isomerase | Glyceraldehyde3-phosphate <-> Glycerone-phosphate | cytosol_0 | 5.3.1.1 | BcWH2_02934 | -
rxn01871_c0: acetyl-CoA:enzyme N6-(dihydrolipoyl)lysine S-acetyltransferase | Acetyl-CoA + Dihydrolipoamide <-> CoA + S-Acetyldihydrolipoamide | cytosol_0 | 2.3.1.12 | BcWH2_02458 | -
rxn00705_c0: D-Glucose-1-phosphate:D-glucose-1-phosphate 6-phosphotransferase | 2 H+ + 2 Glucose-1-phosphate <-> D-Glucose + alpha-D-glucose-1,6-biphosphate | cytosol_0 | 2.7.1.41 | BcWH2_03599 or BcWH2_03926 | -
rxn01171_c0: D glucose 1 epimerase | D-Glucose <-> beta-D-Glucose | cytosol_0 | 5.1.3.3 | BcWH2_02993 or BcWH2_00894 or BcWH2_04158 or BcWH2_04147 | -
rxn01106_c0: 2-Phospho-D-glycerate 2,3-phosphomutase | 2-Phospho-D-glycerate <-> 3-Phosphoglycerate | cytosol_0 | 5.4.2.1, 5.4.2.11, 5.4.2.12 | BcWH2_03611 or BcWH2_00265 | -
rxn00543_c0: Ethanol:NAD+ oxidoreductase | NAD + Ethanol <-> NADH + H+ + Acetaldehyde | cytosol_0 | 1.1.1.1, 1.1.1.71 | (BcWH2_01457 or BcWH2_02658) or (BcWH2_02658 or BcWH2_01457) | -
rxn00011_c0: pyruvate thiamin diphosphate acetaldehydetransferase decarboxylating | Pyruvate + TPP + H+ -> CO2 + 2-Hydroxyethyl-ThPP | cytosol_0 | 1.2.4.1, 2.2.1.6, 4.1.1.1 | BcWH2_05417 and BcWH2_05418 | -
rxn00704_c0: alpha-D-Glucose 1-phosphate 1,6-phosphomutase | Glucose-1-phosphate <-> D-glucose-6-phosphate | cytosol_0 | 5.4.2.2, 5.4.2.5 | BcWH2_05314 or BcWH2_05452 | -
rxn01977_c0: alpha-D-Glucose 6-phosphate ketol-isomerase | D-glucose-6-phosphate <-> beta-D-Glucose 6-phosphate | cytosol_0 | 5.1.3.15, 5.3.1.9 | BcWH2_05451 | -
rxn02380_c0: beta-D-Glucose 6-phosphate ketol-isomerase | beta-D-Glucose 6-phosphate <-> D-fructose-6-phosphate | cytosol_0 | 5.3.1.9 | BcWH2_05451 | -